Path2Models BMID000000140366: Valine, leucine and isoleucine degradation
Organism: Shewanella amazonensis (strain ATCC BAA-1098 / SB2B)
33 reactions and 38 genes.
The model assigns no subsystems; reactions are grouped by the KEGG pathway of their KEGG reaction, so a group may be only a fragment of its pathway. Arrows are two-way because the pipeline did not curate directions.

1. succinyl-CoA:acetoacetate CoA-transferase, EC 2.8.3.5
   acetoacetate + succinyl-CoA(5-) ⇌ acetoacetyl-CoA(4-) + succinate(2-)  (intracellular)
   Genes: Sama_0518 or Sama_0519 or Sama_1356 or Sama_1357
   KEGG R00410

2. Acetyl-CoA:acetyl-CoA C-acetyltransferase, EC 2.3.1.16, 2.3.1.9
   CoA + acetoacetyl-CoA(4-) ⇌ 2 acetyl-CoA(4-)  (intracellular)
   Genes: Sama_1375
   KEGG R00238

3. (S)-3-hydroxy-3-methylglutaryl-CoA acetoacetate-lyase (acetyl-CoA-forming), EC 4.1.3.4
   acetoacetate + acetyl-CoA(4-) ⇌ (3S)-3-hydroxy-3-methylglutaryl-CoA(5-)  (intracellular)
   Genes: Sama_1358 or MetaCyc_GH0T_1406_MONOMER
   KEGG R01360

4. (S)-3-Hydroxy-3-methylglutaryl-CoA hydro-lyase (trans-3-methylglutaconyl-CoA-forming), EC 4.2.1.18
   H2O + 3-methylglutaconyl-CoA ⇌ (3S)-3-hydroxy-3-methylglutaryl-CoA(5-)  (intracellular)
   Genes: Sama_1360 or MetaCyc_GH0T_1408_MONOMER
   KEGG R02085

5. acetyl-CoA:propanoyl-CoA 2-C-acetyltransferase, EC 2.3.1.16, 2.3.1.9
   CoA + 2-methylacetoacetyl-CoA(4-) ⇌ acetyl-CoA(4-) + propionyl-CoA(4-)  (intracellular)
   Genes: Sama_0031 or Sama_2168
   KEGG R00927

6. (S)-Methylmalonate semialdehyde:NAD+ oxidoreductase (CoA-propanoylating), EC 1.2.1.27
   CoA + NAD(+) + (S)-methylmalonate semialdehyde ⇌ NADH(2-) + CO(2) + propionyl-CoA(4-)  (intracellular)
   Genes: Sama_1376 or Sama_2650
   KEGG R00935

7. R07603, EC 1.2.4.4
   2 H(+) + (S)-3-methyl-2-oxovalerate + Thiamine diphosphate ⇌ CO(2) + 2-Methyl-1-hydroxybutyl-TPP  (intracellular)
   Genes: Sama_1709 or Sama_1710 or Sama_2795 or Sama_0377 or Sama_1711
   KEGG R07603

8. R07604, EC 1.2.4.4
   H(+) + [Dihydrolipoyllysine-residue (2-methylpropanoyl)transferase] S-(2-methylbutanoyl)dihydrolipoyllysine + Thiamine diphosphate ⇌ 2-Methyl-1-hydroxybutyl-TPP + Enzyme N6-(lipoyl)lysine  (intracellular)
   Genes: Sama_1709 or Sama_1710 or Sama_2795 or Sama_0377 or Sama_1711
   KEGG R07604

9. enzyme N6-(dihydrolipoyl)lysine:NAD+ oxidoreductase, EC 1.8.1.4
   H(+) + NADH(2-) + Enzyme N6-(lipoyl)lysine ⇌ dihydrolipoylprotein + NAD(+)  (intracellular)
   Genes: Sama_0377 or Sama_1427 or Sama_1428 or Sama_1709 or Sama_1710 or Sama_1711 or Sama_2795 or Sama_0375 or Sama_0376
   KEGG R07618

10. (S)-2-methylbutanoyl-CoA:enzyme N6-(dihydrolipoyl)lysine S-(2-methylbutanoyl)transferase, EC 2.3.1.168
   dihydrolipoylprotein + 2-methylbutanoyl-CoA ⇌ CoA + [Dihydrolipoyllysine-residue (2-methylpropanoyl)transferase] S-(2-methylbutanoyl)dihydrolipoyllysine  (intracellular)
   Genes: Sama_1711 or Sama_0377 or Sama_1709 or Sama_1710 or Sama_2795
   KEGG R03174

11. 2-methylpropanoyl-CoA:enzyme N6-(dihydrolipoyl)lysine S-(2-methylpropanoyl)transferase, EC 2.3.1.168
   dihydrolipoylprotein + isobutyryl-CoA ⇌ CoA + [Dihydrolipoyllysine-residue (2-methylpropanoyl)transferase] S-(2-methylpropanoyl)dihydrolipoyllysine  (intracellular)
   Genes: Sama_1711
   KEGG R02662

12. R07600, EC 1.2.4.4
   H(+) + [Dihydrolipoyllysine-residue (2-methylpropanoyl)transferase] S-(2-methylpropanoyl)dihydrolipoyllysine + Thiamine diphosphate ⇌ 2-Methyl-1-hydroxypropyl-TPP + Enzyme N6-(lipoyl)lysine  (intracellular)
   Genes: Sama_1709 or Sama_1710 or Sama_2795
   KEGG R07600

13. R07599, EC 1.2.4.4
   2 H(+) + 3-methyl-2-oxobutanoate + Thiamine diphosphate ⇌ CO(2) + 2-Methyl-1-hydroxypropyl-TPP  (intracellular)
   Genes: Sama_1709 or Sama_1710 or Sama_2795
   KEGG R07599

14. R07601, EC 1.2.4.4
   2 H(+) + 4-methyl-2-oxopentanoate + Thiamine diphosphate ⇌ CO(2) + 3-Methyl-1-hydroxybutyl-TPP  (intracellular)
   Genes: Sama_1709 or Sama_1710 or Sama_2795
   KEGG R07601

15. R07602, EC 1.2.4.4
   H(+) + [Dihydrolipoyllysine-residue (2-methylpropanoyl)transferase] S-(3-methylbutanoyl)dihydrolipoyllysine + Thiamine diphosphate ⇌ 3-Methyl-1-hydroxybutyl-TPP + Enzyme N6-(lipoyl)lysine  (intracellular)
   Genes: Sama_1709 or Sama_1710 or Sama_2795
   KEGG R07602

16. 3-methylbutanoyl-CoA:enzyme N6-(dihydrolipoyl)lysine S-(3-methylbutanoyl)transferase, EC 2.3.1.168
   dihydrolipoylprotein + isovaleryl-CoA ⇌ CoA + [Dihydrolipoyllysine-residue (2-methylpropanoyl)transferase] S-(3-methylbutanoyl)dihydrolipoyllysine  (intracellular)
   Genes: Sama_1711
   KEGG R04097

17. (3R)-beta-leucine:NAD+ oxidoreductase(deaminating), EC 1.4.1.9
   H2O + (3R)-beta-leucine zwitterion + NAD(+) ⇌ H(+) + NADH(2-) + NH4(+) + 3-oxo-4-methylpentanoate  (intracellular)
   Genes: Sama_2067
   KEGG R03960

18. L-leucine:NAD+ oxidoreductase (deaminating), EC 1.4.1.9
   H(+) + NADH(2-) + NH4(+) + 4-methyl-2-oxopentanoate ⇌ L-leucine zwitterion + H2O + NAD(+)  (intracellular)
   Genes: Sama_2067 or Sama_3299 or MetaCyc_GH0T_2144_MONOMER
   KEGG R01088

19. L-Leucine:2-oxoglutarate aminotransferase, EC 2.6.1.42, 2.6.1.6, 2.6.1.67
   4-methyl-2-oxopentanoate + L-glutamate ⇌ L-leucine zwitterion + 2-oxoglutarate  (intracellular)
   Genes: Sama_3299 or Sama_2067 or MetaCyc_GH0T_3423_MONOMER
   KEGG R01090

20. L-Valine:2-oxoglutarate aminotransferase, EC 2.6.1.42, 2.6.1.6
   3-methyl-2-oxobutanoate + L-glutamate ⇌ L-valine zwitterion + 2-oxoglutarate  (intracellular)
   Genes: Sama_3299 or Sama_1697 or Sama_2067 or MetaCyc_GH0T_3423_MONOMER
   KEGG R01214

21. L-Isoleucine:2-oxoglutarate aminotransferase, EC 2.6.1.42, 2.6.1.67
   2-oxoglutarate + L-isoleucine zwitterion ⇌ (S)-3-methyl-2-oxovalerate + L-glutamate  (intracellular)
   Genes: Sama_3299 or Sama_2067 or MetaCyc_GH0T_3423_MONOMER
   KEGG R02199

22. L-Isoleucine:oxygen oxidoreductase (deaminating), EC 1.4.3.2
   H2O + L-isoleucine zwitterion + dioxygen ⇌ NH4(+) + hydrogen peroxide + (S)-3-methyl-2-oxovalerate  (intracellular)
   Genes: Sama_3299
   KEGG R02197

23. L-Valine:NAD+ oxidoreductase(deaminating), EC 1.4.1.23, 1.4.1.9
   H(+) + NADH(2-) + NH4(+) + 3-methyl-2-oxobutanoate ⇌ L-valine zwitterion + H2O + NAD(+)  (intracellular)
   Genes: Sama_2067 or Sama_1697 or Sama_3299
   KEGG R01434

24. 3-Hydroxy-2-methylpropanoate:NAD+ oxidoreductase, EC 1.1.1.31, 1.1.1.35
   3-hydroxy-2-isobutyrate + NAD(+) ⇌ H(+) + NADH(2-) + (S)-methylmalonate semialdehyde  (intracellular)
   Genes: Sama_0032 or Sama_2167 or Sama_1380 or MetaCyc_GH0T_1428_MONOMER
   KEGG R05066

25. (S)-Methylmalonate semialdehyde:NAD+ oxidoreductase, EC 1.2.1.3
   H2O + NAD(+) + (S)-methylmalonate semialdehyde ⇌ 2 H(+) + NADH(2-) + methylmalonate(2-)  (intracellular)
   Genes: Sama_3435
   KEGG R03869

26. (2S,3S)-3-hydroxy-2-methylbutanoyl-CoA:NAD+ oxidoreductase, EC 1.1.1.178, 1.1.1.35
   H(+) + NADH(2-) + 2-methylacetoacetyl-CoA(4-) ⇌ (2S,3S)-3-hydroxy-2-methylbutanoyl-CoA(4-) + NAD(+)  (intracellular)
   Genes: Sama_0032 or Sama_2167
   KEGG R04203

27. (2S,3S)-3-Hydroxy-2-methylbutanoyl-CoA hydro-liase, EC 4.2.1.17
   H2O + 2-methylbut-2-enoyl-CoA ⇌ (2S,3S)-3-hydroxy-2-methylbutanoyl-CoA(4-)  (intracellular)
   Genes: Sama_0032 or Sama_2167
   KEGG R04204

28. L-3-amino-isobutanoate:2-oxoglutarate aminotransferase, EC 2.6.1.22
   2-oxoglutarate + (S)-3-aminoisobutyric acid zwitterion ⇌ L-glutamate + (S)-methylmalonate semialdehyde  (intracellular)
   Genes: Sama_2636 or MetaCyc_GH0T_2751_MONOMER
   KEGG R04188

29. L-Alanine:3-oxopropanoate aminotransferase, EC 2.6.1.18
   L-alanine zwitterion + (S)-methylmalonate semialdehyde ⇌ (S)-3-aminoisobutyric acid zwitterion + pyruvate  (intracellular)
   Genes: Sama_2649
   KEGG R04187

30. 3-Methylcrotonoyl-CoA:carbon-dioxide ligase (ADP-forming), EC 6.4.1.4
   H(+) + ADP + phosphate + 3-methylglutaconyl-CoA ⇌ ATP + 3-methylbut-2-enoyl-CoA + bicarbonate  (intracellular)
   Genes: Sama_1359 or Sama_1361
   KEGG R04138

31. 3-Hydroxyisopentyl-CoA hydro-lyase, EC 4.2.1.17
   H2O + 3-methylbut-2-enoyl-CoA ⇌ 3-hydroxyisovaleryl-CoA  (intracellular)
   Genes: Sama_0032 or Sama_2167
   KEGG R04137

32. 3-methylbutanoyl-CoA:(acceptor) 2,3-oxidoreductase, EC 1.3.8.4, 1.3.8.7, 1.3.99.10, 1.3.99.3
   H(+) + isovaleryl-CoA + FAD ⇌ H(+) + FADH2 + 3-methylbut-2-enoyl-CoA  (intracellular)
   Genes: Sama_1362
   KEGG R04095

33. (S)-3-Hydroxyisobutyryl-CoA hydro-lyase, EC 4.2.1.17
   H2O + methacrylyl-CoA ⇌ (S)-3-hydroxyisobutyryl-CoA  (intracellular)
   Genes: Sama_0032 or Sama_2167
   KEGG R04224

Genes: Sama_0377, Sama_1427, Sama_1428, Sama_1709, Sama_1710, Sama_1711, Sama_2795, Sama_0375, Sama_0376, Sama_1375, Sama_1358, MetaCyc_GH0T_1406_MONOMER, Sama_0518, Sama_0519, Sama_1356, Sama_1357, Sama_2067, Sama_1360, MetaCyc_GH0T_1408_MONOMER, Sama_1359, Sama_1361, Sama_0032, Sama_2167, Sama_1362, Sama_3299, MetaCyc_GH0T_2144_MONOMER, Sama_1697, MetaCyc_GH0T_3423_MONOMER, Sama_0031, Sama_2168, Sama_1380, MetaCyc_GH0T_1428_MONOMER, Sama_3435, Sama_1376, Sama_2650, Sama_2636, MetaCyc_GH0T_2751_MONOMER, Sama_2649